One subsystem of Model Exported from COBRA Toolbox (emilpaulitz/PCM), a genome-scale metabolic model of an organism or community that the file does not name: 5926 reactions and 125 genes (part 154 of 225).

4273. photosystem II, EC 1.10.3.9
   2 H2O, water [chloroplast] + 4 H+, proton [chloroplast] + 4 Photon [chloroplast] + 2 Plastoquinone-9 [chloroplast] + 0.00847227 prot_G00024 [chloroplast] + 0.00585607 prot_G00137 [chloroplast] + 0.00852701 prot_G00232 [chloroplast] + 0.0043989 prot_G00284 [chloroplast] + 0.00411388 prot_G00503 [chloroplast] + 0.00354605 prot_G00579 [chloroplast] + 0.0105973 prot_G00800 [chloroplast] + 0.00334461 prot_G00816 [chloroplast] + 0.00747528 prot_G01199 [chloroplast] + 0.0118793 prot_G01589 [chloroplast] + 0.0266649 prot_G01698 [chloroplast] + 0.0033811 prot_G01722 [chloroplast] + 0.0170967 prot_G01731 [chloroplast] + 0.0144323 prot_P56761 [chloroplast] + 0.00342562 prot_P56779 [chloroplast] + 0.00150243 prot_P56781 [chloroplast] + 0.0025454 prot_P56782 [chloroplast] + 0.00239724 prot_P56790 [chloroplast] + 0.00163125 prot_P60129 [chloroplast] + 0.00139477 prot_P61839 [chloroplast] + 0.00161446 prot_P62095 [chloroplast] + 0.00152104 prot_P62100 [chloroplast] + 0.00138054 prot_P62109 [chloroplast] + 0.00172321 prot_P62113 [chloroplast] -> O2, oxygen [chloroplast] + 4 H+, proton [thylakoidLumen] + 2 Plastoquinol-9 [chloroplast]
   Genes: ATTanz_1_CG10300 and ATTanz_1_CG10540 and ATTanz_1_CG11450 and ATTanz_1_CG11460 and ATTanz_1_1G15490 and ATTanz_1_1G42390 and ATTanz_1_1G59910 and ATTanz_1_1G70640 and ATTanz_1_2G14190 and ATTanz_1_2G29960 and ATTanz_1_3G30260 and ATTanz_1_3G46540 and ATTanz_1_4G14150 and AtCg00070 and AtCg00080 and AtCg00220 and AtCg00270 and AtCg00300 and AtCg00550 and AtCg00560 and AtCg00570 and AtCg00580 and AtCg00690 and AtCg00700
   KEGG R09503; MetaNetX MNXR112923

4274. photosystem II, EC 1.10.3.9
   2 H2O, water [chloroplast] + 4 H+, proton [chloroplast] + 4 Photon [chloroplast] + 2 Plastoquinone-9 [chloroplast] + 0.00847227 prot_G00024 [chloroplast] + 0.00585607 prot_G00137 [chloroplast] + 0.00852701 prot_G00232 [chloroplast] + 0.0043989 prot_G00284 [chloroplast] + 0.00411388 prot_G00503 [chloroplast] + 0.00354605 prot_G00579 [chloroplast] + 0.0105973 prot_G00800 [chloroplast] + 0.00334461 prot_G00816 [chloroplast] + 0.00747528 prot_G01199 [chloroplast] + 0.0118793 prot_G01589 [chloroplast] + 0.0033811 prot_G01684 [chloroplast] + 0.0170967 prot_G01731 [chloroplast] + 0.014829 prot_G01779 [chloroplast] + 0.0144323 prot_P56761 [chloroplast] + 0.00342562 prot_P56779 [chloroplast] + 0.00150243 prot_P56781 [chloroplast] + 0.0025454 prot_P56782 [chloroplast] + 0.00239724 prot_P56790 [chloroplast] + 0.00163125 prot_P60129 [chloroplast] + 0.00139477 prot_P61839 [chloroplast] + 0.00161446 prot_P62095 [chloroplast] + 0.00152104 prot_P62100 [chloroplast] + 0.00138054 prot_P62109 [chloroplast] + 0.00172321 prot_P62113 [chloroplast] -> O2, oxygen [chloroplast] + 4 H+, proton [thylakoidLumen] + 2 Plastoquinol-9 [chloroplast]
   Genes: ATTanz_1_CG10300 and ATTanz_1_CG10430 and ATTanz_1_CG11450 and ATTanz_1_CG11570 and ATTanz_1_1G15490 and ATTanz_1_1G42390 and ATTanz_1_1G59910 and ATTanz_1_1G70640 and ATTanz_1_2G14190 and ATTanz_1_2G29960 and ATTanz_1_3G30260 and ATTanz_1_3G46540 and ATTanz_1_4G14150 and AtCg00070 and AtCg00080 and AtCg00220 and AtCg00270 and AtCg00300 and AtCg00550 and AtCg00560 and AtCg00570 and AtCg00580 and AtCg00690 and AtCg00700
   KEGG R09503; MetaNetX MNXR112923

4275. photosystem II, EC 1.10.3.9
   2 H2O, water [chloroplast] + 4 H+, proton [chloroplast] + 4 Photon [chloroplast] + 2 Plastoquinone-9 [chloroplast] + 0.00847227 prot_G00024 [chloroplast] + 0.00585607 prot_G00137 [chloroplast] + 0.00852701 prot_G00232 [chloroplast] + 0.0043989 prot_G00284 [chloroplast] + 0.00411388 prot_G00503 [chloroplast] + 0.00354605 prot_G00579 [chloroplast] + 0.0105973 prot_G00800 [chloroplast] + 0.00334461 prot_G00816 [chloroplast] + 0.00747528 prot_G01199 [chloroplast] + 0.0033811 prot_G01684 [chloroplast] + 0.0266649 prot_G01698 [chloroplast] + 0.0118793 prot_G01706 [chloroplast] + 0.0170967 prot_G01731 [chloroplast] + 0.0144323 prot_P56761 [chloroplast] + 0.00342562 prot_P56779 [chloroplast] + 0.00150243 prot_P56781 [chloroplast] + 0.0025454 prot_P56782 [chloroplast] + 0.00239724 prot_P56790 [chloroplast] + 0.00163125 prot_P60129 [chloroplast] + 0.00139477 prot_P61839 [chloroplast] + 0.00161446 prot_P62095 [chloroplast] + 0.00152104 prot_P62100 [chloroplast] + 0.00138054 prot_P62109 [chloroplast] + 0.00172321 prot_P62113 [chloroplast] -> O2, oxygen [chloroplast] + 4 H+, proton [thylakoidLumen] + 2 Plastoquinol-9 [chloroplast]
   Genes: ATTanz_1_CG10190 and ATTanz_1_CG10540 and ATTanz_1_CG11450 and ATTanz_1_CG11570 and ATTanz_1_1G15490 and ATTanz_1_1G42390 and ATTanz_1_1G59910 and ATTanz_1_1G70640 and ATTanz_1_2G14190 and ATTanz_1_2G29960 and ATTanz_1_3G30260 and ATTanz_1_3G46540 and ATTanz_1_4G14150 and AtCg00070 and AtCg00080 and AtCg00220 and AtCg00270 and AtCg00300 and AtCg00550 and AtCg00560 and AtCg00570 and AtCg00580 and AtCg00690 and AtCg00700
   KEGG R09503; MetaNetX MNXR112923

4276. photosystem II, EC 1.10.3.9
   2 H2O, water [chloroplast] + 4 H+, proton [chloroplast] + 4 Photon [chloroplast] + 2 Plastoquinone-9 [chloroplast] + 0.00847227 prot_G00024 [chloroplast] + 0.00585607 prot_G00137 [chloroplast] + 0.00852701 prot_G00232 [chloroplast] + 0.0043989 prot_G00284 [chloroplast] + 0.00411388 prot_G00503 [chloroplast] + 0.00354605 prot_G00579 [chloroplast] + 0.0105973 prot_G00800 [chloroplast] + 0.00334461 prot_G00816 [chloroplast] + 0.00747528 prot_G01199 [chloroplast] + 0.0106965 prot_G01588 [chloroplast] + 0.0170967 prot_G01673 [chloroplast] + 0.0033811 prot_G01684 [chloroplast] + 0.0266649 prot_G01698 [chloroplast] + 0.0144323 prot_P56761 [chloroplast] + 0.00342562 prot_P56779 [chloroplast] + 0.00150243 prot_P56781 [chloroplast] + 0.0025454 prot_P56782 [chloroplast] + 0.00239724 prot_P56790 [chloroplast] + 0.00163125 prot_P60129 [chloroplast] + 0.00139477 prot_P61839 [chloroplast] + 0.00161446 prot_P62095 [chloroplast] + 0.00152104 prot_P62100 [chloroplast] + 0.00138054 prot_P62109 [chloroplast] + 0.00172321 prot_P62113 [chloroplast] -> O2, oxygen [chloroplast] + 4 H+, proton [thylakoidLumen] + 2 Plastoquinol-9 [chloroplast]
   Genes: ATTanz_1_CG10360 and ATTanz_1_CG10540 and ATTanz_1_CG11250 and ATTanz_1_CG11570 and ATTanz_1_1G15490 and ATTanz_1_1G42390 and ATTanz_1_1G59910 and ATTanz_1_1G70640 and ATTanz_1_2G14190 and ATTanz_1_2G29960 and ATTanz_1_3G30260 and ATTanz_1_3G46540 and ATTanz_1_4G14150 and AtCg00070 and AtCg00080 and AtCg00220 and AtCg00270 and AtCg00300 and AtCg00550 and AtCg00560 and AtCg00570 and AtCg00580 and AtCg00690 and AtCg00700
   KEGG R09503; MetaNetX MNXR112923

4277. photosystem II, EC 1.10.3.9
   2 H2O, water [chloroplast] + 4 H+, proton [chloroplast] + 4 Photon [chloroplast] + 2 Plastoquinone-9 [chloroplast] + 0.00847227 prot_G00024 [chloroplast] + 0.00585607 prot_G00137 [chloroplast] + 0.00852701 prot_G00232 [chloroplast] + 0.0043989 prot_G00284 [chloroplast] + 0.00411388 prot_G00503 [chloroplast] + 0.00354605 prot_G00579 [chloroplast] + 0.0105973 prot_G00800 [chloroplast] + 0.00334461 prot_G00816 [chloroplast] + 0.00747528 prot_G01199 [chloroplast] + 0.0118793 prot_G01589 [chloroplast] + 0.0266649 prot_G01619 [chloroplast] + 0.0033811 prot_G01684 [chloroplast] + 0.0167511 prot_G01767 [chloroplast] + 0.0144323 prot_P56761 [chloroplast] + 0.00342562 prot_P56779 [chloroplast] + 0.00150243 prot_P56781 [chloroplast] + 0.0025454 prot_P56782 [chloroplast] + 0.00239724 prot_P56790 [chloroplast] + 0.00163125 prot_P60129 [chloroplast] + 0.00139477 prot_P61839 [chloroplast] + 0.00161446 prot_P62095 [chloroplast] + 0.00152104 prot_P62100 [chloroplast] + 0.00138054 prot_P62109 [chloroplast] + 0.00172321 prot_P62113 [chloroplast] -> O2, oxygen [chloroplast] + 4 H+, proton [thylakoidLumen] + 2 Plastoquinol-9 [chloroplast]
   Genes: ATTanz_1_CG10300 and ATTanz_1_CG10500 and ATTanz_1_CG11350 and ATTanz_1_CG11570 and ATTanz_1_1G15490 and ATTanz_1_1G42390 and ATTanz_1_1G59910 and ATTanz_1_1G70640 and ATTanz_1_2G14190 and ATTanz_1_2G29960 and ATTanz_1_3G30260 and ATTanz_1_3G46540 and ATTanz_1_4G14150 and AtCg00070 and AtCg00080 and AtCg00220 and AtCg00270 and AtCg00300 and AtCg00550 and AtCg00560 and AtCg00570 and AtCg00580 and AtCg00690 and AtCg00700
   KEGG R09503; MetaNetX MNXR112923

4278. photosystem II, EC 1.10.3.9
   2 H2O, water [chloroplast] + 4 H+, proton [chloroplast] + 4 Photon [chloroplast] + 2 Plastoquinone-9 [chloroplast] + 0.00847227 prot_G00024 [chloroplast] + 0.00585607 prot_G00137 [chloroplast] + 0.00852701 prot_G00232 [chloroplast] + 0.0043989 prot_G00284 [chloroplast] + 0.00411388 prot_G00503 [chloroplast] + 0.00354605 prot_G00579 [chloroplast] + 0.0105973 prot_G00800 [chloroplast] + 0.00334461 prot_G00816 [chloroplast] + 0.00747528 prot_G01199 [chloroplast] + 0.0118793 prot_G01575 [chloroplast] + 0.0033811 prot_G01684 [chloroplast] + 0.0266649 prot_G01696 [chloroplast] + 0.0170967 prot_G01731 [chloroplast] + 0.0144323 prot_P56761 [chloroplast] + 0.00342562 prot_P56779 [chloroplast] + 0.00150243 prot_P56781 [chloroplast] + 0.0025454 prot_P56782 [chloroplast] + 0.00239724 prot_P56790 [chloroplast] + 0.00163125 prot_P60129 [chloroplast] + 0.00139477 prot_P61839 [chloroplast] + 0.00161446 prot_P62095 [chloroplast] + 0.00152104 prot_P62100 [chloroplast] + 0.00138054 prot_P62109 [chloroplast] + 0.00172321 prot_P62113 [chloroplast] -> O2, oxygen [chloroplast] + 4 H+, proton [thylakoidLumen] + 2 Plastoquinol-9 [chloroplast]
   Genes: ATTanz_1_CG10110 and ATTanz_1_CG10590 and ATTanz_1_CG11450 and ATTanz_1_CG11570 and ATTanz_1_1G15490 and ATTanz_1_1G42390 and ATTanz_1_1G59910 and ATTanz_1_1G70640 and ATTanz_1_2G14190 and ATTanz_1_2G29960 and ATTanz_1_3G30260 and ATTanz_1_3G46540 and ATTanz_1_4G14150 and AtCg00070 and AtCg00080 and AtCg00220 and AtCg00270 and AtCg00300 and AtCg00550 and AtCg00560 and AtCg00570 and AtCg00580 and AtCg00690 and AtCg00700
   KEGG R09503; MetaNetX MNXR112923

4279. photosystem II, EC 1.10.3.9
   2 H2O, water [chloroplast] + 4 H+, proton [chloroplast] + 4 Photon [chloroplast] + 2 Plastoquinone-9 [chloroplast] + 0.00847227 prot_G00024 [chloroplast] + 0.00585607 prot_G00137 [chloroplast] + 0.00852701 prot_G00232 [chloroplast] + 0.0043989 prot_G00284 [chloroplast] + 0.00411388 prot_G00503 [chloroplast] + 0.00354605 prot_G00579 [chloroplast] + 0.00334461 prot_G00816 [chloroplast] + 0.00721216 prot_G01079 [chloroplast] + 0.0106338 prot_G01365 [chloroplast] + 0.0106965 prot_G01588 [chloroplast] + 0.0266649 prot_G01698 [chloroplast] + 0.0033811 prot_G01740 [chloroplast] + 0.0167511 prot_G01767 [chloroplast] + 0.0144323 prot_P56761 [chloroplast] + 0.00342562 prot_P56779 [chloroplast] + 0.00150243 prot_P56781 [chloroplast] + 0.0025454 prot_P56782 [chloroplast] + 0.00239724 prot_P56790 [chloroplast] + 0.00163125 prot_P60129 [chloroplast] + 0.00139477 prot_P61839 [chloroplast] + 0.00161446 prot_P62095 [chloroplast] + 0.00152104 prot_P62100 [chloroplast] + 0.00138054 prot_P62109 [chloroplast] + 0.00172321 prot_P62113 [chloroplast] -> O2, oxygen [chloroplast] + 4 H+, proton [thylakoidLumen] + 2 Plastoquinol-9 [chloroplast]
   Genes: ATTanz_1_CG10360 and ATTanz_1_CG10540 and ATTanz_1_CG11160 and ATTanz_1_CG11350 and ATTanz_1_1G15490 and ATTanz_1_1G42390 and ATTanz_1_1G59910 and ATTanz_1_1G70640 and ATTanz_1_2G14190 and ATTanz_1_2G29960 and ATTanz_1_3G30260 and ATTanz_1_4G28350 and ATTanz_1_5G66040 and AtCg00070 and AtCg00080 and AtCg00220 and AtCg00270 and AtCg00300 and AtCg00550 and AtCg00560 and AtCg00570 and AtCg00580 and AtCg00690 and AtCg00700
   KEGG R09503; MetaNetX MNXR112923

4280. photosystem II, EC 1.10.3.9
   2 H2O, water [chloroplast] + 4 H+, proton [chloroplast] + 4 Photon [chloroplast] + 2 Plastoquinone-9 [chloroplast] + 0.00847227 prot_G00024 [chloroplast] + 0.00585607 prot_G00137 [chloroplast] + 0.00852701 prot_G00232 [chloroplast] + 0.0043989 prot_G00284 [chloroplast] + 0.00411388 prot_G00503 [chloroplast] + 0.00354605 prot_G00579 [chloroplast] + 0.0105973 prot_G00800 [chloroplast] + 0.00334461 prot_G00816 [chloroplast] + 0.00747528 prot_G01199 [chloroplast] + 0.0106965 prot_G01588 [chloroplast] + 0.0266649 prot_G01698 [chloroplast] + 0.0170967 prot_G01731 [chloroplast] + 0.0033811 prot_G01765 [chloroplast] + 0.0144323 prot_P56761 [chloroplast] + 0.00342562 prot_P56779 [chloroplast] + 0.00150243 prot_P56781 [chloroplast] + 0.0025454 prot_P56782 [chloroplast] + 0.00239724 prot_P56790 [chloroplast] + 0.00163125 prot_P60129 [chloroplast] + 0.00139477 prot_P61839 [chloroplast] + 0.00161446 prot_P62095 [chloroplast] + 0.00152104 prot_P62100 [chloroplast] + 0.00138054 prot_P62109 [chloroplast] + 0.00172321 prot_P62113 [chloroplast] -> O2, oxygen [chloroplast] + 4 H+, proton [thylakoidLumen] + 2 Plastoquinol-9 [chloroplast]
   Genes: ATTanz_1_CG10360 and ATTanz_1_CG10540 and ATTanz_1_CG11360 and ATTanz_1_CG11450 and ATTanz_1_1G15490 and ATTanz_1_1G42390 and ATTanz_1_1G59910 and ATTanz_1_1G70640 and ATTanz_1_2G14190 and ATTanz_1_2G29960 and ATTanz_1_3G30260 and ATTanz_1_3G46540 and ATTanz_1_4G14150 and AtCg00070 and AtCg00080 and AtCg00220 and AtCg00270 and AtCg00300 and AtCg00550 and AtCg00560 and AtCg00570 and AtCg00580 and AtCg00690 and AtCg00700
   KEGG R09503; MetaNetX MNXR112923

4281. photosystem II, EC 1.10.3.9
   2 H2O, water [chloroplast] + 4 H+, proton [chloroplast] + 4 Photon [chloroplast] + 2 Plastoquinone-9 [chloroplast] + 0.00847227 prot_G00024 [chloroplast] + 0.00585607 prot_G00137 [chloroplast] + 0.00852701 prot_G00232 [chloroplast] + 0.0043989 prot_G00284 [chloroplast] + 0.00411388 prot_G00503 [chloroplast] + 0.00354605 prot_G00579 [chloroplast] + 0.0105973 prot_G00800 [chloroplast] + 0.00334461 prot_G00816 [chloroplast] + 0.00747528 prot_G01199 [chloroplast] + 0.0106965 prot_G01588 [chloroplast] + 0.0266649 prot_G01698 [chloroplast] + 0.0033811 prot_G01722 [chloroplast] + 0.0167511 prot_G01767 [chloroplast] + 0.0144323 prot_P56761 [chloroplast] + 0.00342562 prot_P56779 [chloroplast] + 0.00150243 prot_P56781 [chloroplast] + 0.0025454 prot_P56782 [chloroplast] + 0.00239724 prot_P56790 [chloroplast] + 0.00163125 prot_P60129 [chloroplast] + 0.00139477 prot_P61839 [chloroplast] + 0.00161446 prot_P62095 [chloroplast] + 0.00152104 prot_P62100 [chloroplast] + 0.00138054 prot_P62109 [chloroplast] + 0.00172321 prot_P62113 [chloroplast] -> O2, oxygen [chloroplast] + 4 H+, proton [thylakoidLumen] + 2 Plastoquinol-9 [chloroplast]
   Genes: ATTanz_1_CG10360 and ATTanz_1_CG10540 and ATTanz_1_CG11350 and ATTanz_1_CG11460 and ATTanz_1_1G15490 and ATTanz_1_1G42390 and ATTanz_1_1G59910 and ATTanz_1_1G70640 and ATTanz_1_2G14190 and ATTanz_1_2G29960 and ATTanz_1_3G30260 and ATTanz_1_3G46540 and ATTanz_1_4G14150 and AtCg00070 and AtCg00080 and AtCg00220 and AtCg00270 and AtCg00300 and AtCg00550 and AtCg00560 and AtCg00570 and AtCg00580 and AtCg00690 and AtCg00700
   KEGG R09503; MetaNetX MNXR112923

4282. photosystem II, EC 1.10.3.9
   2 H2O, water [chloroplast] + 4 H+, proton [chloroplast] + 4 Photon [chloroplast] + 2 Plastoquinone-9 [chloroplast] + 0.00847227 prot_G00024 [chloroplast] + 0.00585607 prot_G00137 [chloroplast] + 0.00852701 prot_G00232 [chloroplast] + 0.0043989 prot_G00284 [chloroplast] + 0.00411388 prot_G00503 [chloroplast] + 0.00354605 prot_G00579 [chloroplast] + 0.0105973 prot_G00800 [chloroplast] + 0.00334461 prot_G00816 [chloroplast] + 0.00747528 prot_G01199 [chloroplast] + 0.0106965 prot_G01588 [chloroplast] + 0.0033811 prot_G01684 [chloroplast] + 0.0167511 prot_G01767 [chloroplast] + 0.014829 prot_G01779 [chloroplast] + 0.0144323 prot_P56761 [chloroplast] + 0.00342562 prot_P56779 [chloroplast] + 0.00150243 prot_P56781 [chloroplast] + 0.0025454 prot_P56782 [chloroplast] + 0.00239724 prot_P56790 [chloroplast] + 0.00163125 prot_P60129 [chloroplast] + 0.00139477 prot_P61839 [chloroplast] + 0.00161446 prot_P62095 [chloroplast] + 0.00152104 prot_P62100 [chloroplast] + 0.00138054 prot_P62109 [chloroplast] + 0.00172321 prot_P62113 [chloroplast] -> O2, oxygen [chloroplast] + 4 H+, proton [thylakoidLumen] + 2 Plastoquinol-9 [chloroplast]
   Genes: ATTanz_1_CG10360 and ATTanz_1_CG10430 and ATTanz_1_CG11350 and ATTanz_1_CG11570 and ATTanz_1_1G15490 and ATTanz_1_1G42390 and ATTanz_1_1G59910 and ATTanz_1_1G70640 and ATTanz_1_2G14190 and ATTanz_1_2G29960 and ATTanz_1_3G30260 and ATTanz_1_3G46540 and ATTanz_1_4G14150 and AtCg00070 and AtCg00080 and AtCg00220 and AtCg00270 and AtCg00300 and AtCg00550 and AtCg00560 and AtCg00570 and AtCg00580 and AtCg00690 and AtCg00700
   KEGG R09503; MetaNetX MNXR112923

4283. photosystem II, EC 1.10.3.9
   2 H2O, water [chloroplast] + 4 H+, proton [chloroplast] + 4 Photon [chloroplast] + 2 Plastoquinone-9 [chloroplast] + 0.00847227 prot_G00024 [chloroplast] + 0.00585607 prot_G00137 [chloroplast] + 0.00852701 prot_G00232 [chloroplast] + 0.0043989 prot_G00284 [chloroplast] + 0.00411388 prot_G00503 [chloroplast] + 0.00354605 prot_G00579 [chloroplast] + 0.0105973 prot_G00800 [chloroplast] + 0.00334461 prot_G00816 [chloroplast] + 0.00747528 prot_G01199 [chloroplast] + 0.0118793 prot_G01589 [chloroplast] + 0.0170967 prot_G01673 [chloroplast] + 0.0033811 prot_G01684 [chloroplast] + 0.0266649 prot_G01696 [chloroplast] + 0.0144323 prot_P56761 [chloroplast] + 0.00342562 prot_P56779 [chloroplast] + 0.00150243 prot_P56781 [chloroplast] + 0.0025454 prot_P56782 [chloroplast] + 0.00239724 prot_P56790 [chloroplast] + 0.00163125 prot_P60129 [chloroplast] + 0.00139477 prot_P61839 [chloroplast] + 0.00161446 prot_P62095 [chloroplast] + 0.00152104 prot_P62100 [chloroplast] + 0.00138054 prot_P62109 [chloroplast] + 0.00172321 prot_P62113 [chloroplast] -> O2, oxygen [chloroplast] + 4 H+, proton [thylakoidLumen] + 2 Plastoquinol-9 [chloroplast]
   Genes: ATTanz_1_CG10300 and ATTanz_1_CG10590 and ATTanz_1_CG11250 and ATTanz_1_CG11570 and ATTanz_1_1G15490 and ATTanz_1_1G42390 and ATTanz_1_1G59910 and ATTanz_1_1G70640 and ATTanz_1_2G14190 and ATTanz_1_2G29960 and ATTanz_1_3G30260 and ATTanz_1_3G46540 and ATTanz_1_4G14150 and AtCg00070 and AtCg00080 and AtCg00220 and AtCg00270 and AtCg00300 and AtCg00550 and AtCg00560 and AtCg00570 and AtCg00580 and AtCg00690 and AtCg00700
   KEGG R09503; MetaNetX MNXR112923

4284. photosystem II, EC 1.10.3.9
   2 H2O, water [chloroplast] + 4 H+, proton [chloroplast] + 4 Photon [chloroplast] + 2 Plastoquinone-9 [chloroplast] + 0.00847227 prot_G00024 [chloroplast] + 0.00585607 prot_G00137 [chloroplast] + 0.00852701 prot_G00232 [chloroplast] + 0.0043989 prot_G00284 [chloroplast] + 0.00411388 prot_G00503 [chloroplast] + 0.00354605 prot_G00579 [chloroplast] + 0.0105973 prot_G00800 [chloroplast] + 0.00334461 prot_G00816 [chloroplast] + 0.00747528 prot_G01199 [chloroplast] + 0.0118793 prot_G01589 [chloroplast] + 0.0266649 prot_G01619 [chloroplast] + 0.0033811 prot_G01722 [chloroplast] + 0.0170967 prot_G01731 [chloroplast] + 0.0144323 prot_P56761 [chloroplast] + 0.00342562 prot_P56779 [chloroplast] + 0.00150243 prot_P56781 [chloroplast] + 0.0025454 prot_P56782 [chloroplast] + 0.00239724 prot_P56790 [chloroplast] + 0.00163125 prot_P60129 [chloroplast] + 0.00139477 prot_P61839 [chloroplast] + 0.00161446 prot_P62095 [chloroplast] + 0.00152104 prot_P62100 [chloroplast] + 0.00138054 prot_P62109 [chloroplast] + 0.00172321 prot_P62113 [chloroplast] -> O2, oxygen [chloroplast] + 4 H+, proton [thylakoidLumen] + 2 Plastoquinol-9 [chloroplast]
   Genes: ATTanz_1_CG10300 and ATTanz_1_CG10500 and ATTanz_1_CG11450 and ATTanz_1_CG11460 and ATTanz_1_1G15490 and ATTanz_1_1G42390 and ATTanz_1_1G59910 and ATTanz_1_1G70640 and ATTanz_1_2G14190 and ATTanz_1_2G29960 and ATTanz_1_3G30260 and ATTanz_1_3G46540 and ATTanz_1_4G14150 and AtCg00070 and AtCg00080 and AtCg00220 and AtCg00270 and AtCg00300 and AtCg00550 and AtCg00560 and AtCg00570 and AtCg00580 and AtCg00690 and AtCg00700
   KEGG R09503; MetaNetX MNXR112923

4285. photosystem II, EC 1.10.3.9
   2 H2O, water [chloroplast] + 4 H+, proton [chloroplast] + 4 Photon [chloroplast] + 2 Plastoquinone-9 [chloroplast] + 0.00847227 prot_G00024 [chloroplast] + 0.00585607 prot_G00137 [chloroplast] + 0.00852701 prot_G00232 [chloroplast] + 0.0043989 prot_G00284 [chloroplast] + 0.00411388 prot_G00503 [chloroplast] + 0.00354605 prot_G00579 [chloroplast] + 0.0105973 prot_G00800 [chloroplast] + 0.00334461 prot_G00816 [chloroplast] + 0.00747528 prot_G01199 [chloroplast] + 0.0266649 prot_G01619 [chloroplast] + 0.0033811 prot_G01684 [chloroplast] + 0.0118793 prot_G01706 [chloroplast] + 0.0170967 prot_G01731 [chloroplast] + 0.0144323 prot_P56761 [chloroplast] + 0.00342562 prot_P56779 [chloroplast] + 0.00150243 prot_P56781 [chloroplast] + 0.0025454 prot_P56782 [chloroplast] + 0.00239724 prot_P56790 [chloroplast] + 0.00163125 prot_P60129 [chloroplast] + 0.00139477 prot_P61839 [chloroplast] + 0.00161446 prot_P62095 [chloroplast] + 0.00152104 prot_P62100 [chloroplast] + 0.00138054 prot_P62109 [chloroplast] + 0.00172321 prot_P62113 [chloroplast] -> O2, oxygen [chloroplast] + 4 H+, proton [thylakoidLumen] + 2 Plastoquinol-9 [chloroplast]
   Genes: ATTanz_1_CG10190 and ATTanz_1_CG10500 and ATTanz_1_CG11450 and ATTanz_1_CG11570 and ATTanz_1_1G15490 and ATTanz_1_1G42390 and ATTanz_1_1G59910 and ATTanz_1_1G70640 and ATTanz_1_2G14190 and ATTanz_1_2G29960 and ATTanz_1_3G30260 and ATTanz_1_3G46540 and ATTanz_1_4G14150 and AtCg00070 and AtCg00080 and AtCg00220 and AtCg00270 and AtCg00300 and AtCg00550 and AtCg00560 and AtCg00570 and AtCg00580 and AtCg00690 and AtCg00700
   KEGG R09503; MetaNetX MNXR112923

4286. photosystem II, EC 1.10.3.9
   2 H2O, water [chloroplast] + 4 H+, proton [chloroplast] + 4 Photon [chloroplast] + 2 Plastoquinone-9 [chloroplast] + 0.00847227 prot_G00024 [chloroplast] + 0.00585607 prot_G00137 [chloroplast] + 0.00852701 prot_G00232 [chloroplast] + 0.0043989 prot_G00284 [chloroplast] + 0.00411388 prot_G00503 [chloroplast] + 0.00354605 prot_G00579 [chloroplast] + 0.0105973 prot_G00800 [chloroplast] + 0.00334461 prot_G00816 [chloroplast] + 0.00747528 prot_G01199 [chloroplast] + 0.0106965 prot_G01588 [chloroplast] + 0.0033811 prot_G01722 [chloroplast] + 0.0170967 prot_G01731 [chloroplast] + 0.014829 prot_G01779 [chloroplast] + 0.0144323 prot_P56761 [chloroplast] + 0.00342562 prot_P56779 [chloroplast] + 0.00150243 prot_P56781 [chloroplast] + 0.0025454 prot_P56782 [chloroplast] + 0.00239724 prot_P56790 [chloroplast] + 0.00163125 prot_P60129 [chloroplast] + 0.00139477 prot_P61839 [chloroplast] + 0.00161446 prot_P62095 [chloroplast] + 0.00152104 prot_P62100 [chloroplast] + 0.00138054 prot_P62109 [chloroplast] + 0.00172321 prot_P62113 [chloroplast] -> O2, oxygen [chloroplast] + 4 H+, proton [thylakoidLumen] + 2 Plastoquinol-9 [chloroplast]
   Genes: ATTanz_1_CG10360 and ATTanz_1_CG10430 and ATTanz_1_CG11450 and ATTanz_1_CG11460 and ATTanz_1_1G15490 and ATTanz_1_1G42390 and ATTanz_1_1G59910 and ATTanz_1_1G70640 and ATTanz_1_2G14190 and ATTanz_1_2G29960 and ATTanz_1_3G30260 and ATTanz_1_3G46540 and ATTanz_1_4G14150 and AtCg00070 and AtCg00080 and AtCg00220 and AtCg00270 and AtCg00300 and AtCg00550 and AtCg00560 and AtCg00570 and AtCg00580 and AtCg00690 and AtCg00700
   KEGG R09503; MetaNetX MNXR112923

4287. photosystem II, EC 1.10.3.9
   2 H2O, water [chloroplast] + 4 H+, proton [chloroplast] + 4 Photon [chloroplast] + 2 Plastoquinone-9 [chloroplast] + 0.00847227 prot_G00024 [chloroplast] + 0.00585607 prot_G00137 [chloroplast] + 0.00852701 prot_G00232 [chloroplast] + 0.0043989 prot_G00284 [chloroplast] + 0.00411388 prot_G00503 [chloroplast] + 0.00354605 prot_G00579 [chloroplast] + 0.0105973 prot_G00800 [chloroplast] + 0.00334461 prot_G00816 [chloroplast] + 0.00747528 prot_G01199 [chloroplast] + 0.0118793 prot_G01589 [chloroplast] + 0.0266649 prot_G01696 [chloroplast] + 0.0170967 prot_G01731 [chloroplast] + 0.0033811 prot_G01765 [chloroplast] + 0.0144323 prot_P56761 [chloroplast] + 0.00342562 prot_P56779 [chloroplast] + 0.00150243 prot_P56781 [chloroplast] + 0.0025454 prot_P56782 [chloroplast] + 0.00239724 prot_P56790 [chloroplast] + 0.00163125 prot_P60129 [chloroplast] + 0.00139477 prot_P61839 [chloroplast] + 0.00161446 prot_P62095 [chloroplast] + 0.00152104 prot_P62100 [chloroplast] + 0.00138054 prot_P62109 [chloroplast] + 0.00172321 prot_P62113 [chloroplast] -> O2, oxygen [chloroplast] + 4 H+, proton [thylakoidLumen] + 2 Plastoquinol-9 [chloroplast]
   Genes: ATTanz_1_CG10300 and ATTanz_1_CG10590 and ATTanz_1_CG11360 and ATTanz_1_CG11450 and ATTanz_1_1G15490 and ATTanz_1_1G42390 and ATTanz_1_1G59910 and ATTanz_1_1G70640 and ATTanz_1_2G14190 and ATTanz_1_2G29960 and ATTanz_1_3G30260 and ATTanz_1_3G46540 and ATTanz_1_4G14150 and AtCg00070 and AtCg00080 and AtCg00220 and AtCg00270 and AtCg00300 and AtCg00550 and AtCg00560 and AtCg00570 and AtCg00580 and AtCg00690 and AtCg00700
   KEGG R09503; MetaNetX MNXR112923

4288. photosystem II, EC 1.10.3.9
   2 H2O, water [chloroplast] + 4 H+, proton [chloroplast] + 4 Photon [chloroplast] + 2 Plastoquinone-9 [chloroplast] + 0.00847227 prot_G00024 [chloroplast] + 0.00585607 prot_G00137 [chloroplast] + 0.00852701 prot_G00232 [chloroplast] + 0.0043989 prot_G00284 [chloroplast] + 0.00411388 prot_G00503 [chloroplast] + 0.00354605 prot_G00579 [chloroplast] + 0.0105973 prot_G00800 [chloroplast] + 0.00334461 prot_G00816 [chloroplast] + 0.00747528 prot_G01199 [chloroplast] + 0.0118793 prot_G01589 [chloroplast] + 0.0266649 prot_G01696 [chloroplast] + 0.0033811 prot_G01722 [chloroplast] + 0.0167511 prot_G01767 [chloroplast] + 0.0144323 prot_P56761 [chloroplast] + 0.00342562 prot_P56779 [chloroplast] + 0.00150243 prot_P56781 [chloroplast] + 0.0025454 prot_P56782 [chloroplast] + 0.00239724 prot_P56790 [chloroplast] + 0.00163125 prot_P60129 [chloroplast] + 0.00139477 prot_P61839 [chloroplast] + 0.00161446 prot_P62095 [chloroplast] + 0.00152104 prot_P62100 [chloroplast] + 0.00138054 prot_P62109 [chloroplast] + 0.00172321 prot_P62113 [chloroplast] -> O2, oxygen [chloroplast] + 4 H+, proton [thylakoidLumen] + 2 Plastoquinol-9 [chloroplast]
   Genes: ATTanz_1_CG10300 and ATTanz_1_CG10590 and ATTanz_1_CG11350 and ATTanz_1_CG11460 and ATTanz_1_1G15490 and ATTanz_1_1G42390 and ATTanz_1_1G59910 and ATTanz_1_1G70640 and ATTanz_1_2G14190 and ATTanz_1_2G29960 and ATTanz_1_3G30260 and ATTanz_1_3G46540 and ATTanz_1_4G14150 and AtCg00070 and AtCg00080 and AtCg00220 and AtCg00270 and AtCg00300 and AtCg00550 and AtCg00560 and AtCg00570 and AtCg00580 and AtCg00690 and AtCg00700
   KEGG R09503; MetaNetX MNXR112923

4289. photosystem II, EC 1.10.3.9
   2 H2O, water [chloroplast] + 4 H+, proton [chloroplast] + 4 Photon [chloroplast] + 2 Plastoquinone-9 [chloroplast] + 0.00847227 prot_G00024 [chloroplast] + 0.00585607 prot_G00137 [chloroplast] + 0.00852701 prot_G00232 [chloroplast] + 0.0043989 prot_G00284 [chloroplast] + 0.00411388 prot_G00503 [chloroplast] + 0.00354605 prot_G00579 [chloroplast] + 0.0105973 prot_G00800 [chloroplast] + 0.00334461 prot_G00816 [chloroplast] + 0.00747528 prot_G01199 [chloroplast] + 0.0033811 prot_G01684 [chloroplast] + 0.0266649 prot_G01696 [chloroplast] + 0.0118793 prot_G01706 [chloroplast] + 0.0167511 prot_G01767 [chloroplast] + 0.0144323 prot_P56761 [chloroplast] + 0.00342562 prot_P56779 [chloroplast] + 0.00150243 prot_P56781 [chloroplast] + 0.0025454 prot_P56782 [chloroplast] + 0.00239724 prot_P56790 [chloroplast] + 0.00163125 prot_P60129 [chloroplast] + 0.00139477 prot_P61839 [chloroplast] + 0.00161446 prot_P62095 [chloroplast] + 0.00152104 prot_P62100 [chloroplast] + 0.00138054 prot_P62109 [chloroplast] + 0.00172321 prot_P62113 [chloroplast] -> O2, oxygen [chloroplast] + 4 H+, proton [thylakoidLumen] + 2 Plastoquinol-9 [chloroplast]
   Genes: ATTanz_1_CG10190 and ATTanz_1_CG10590 and ATTanz_1_CG11350 and ATTanz_1_CG11570 and ATTanz_1_1G15490 and ATTanz_1_1G42390 and ATTanz_1_1G59910 and ATTanz_1_1G70640 and ATTanz_1_2G14190 and ATTanz_1_2G29960 and ATTanz_1_3G30260 and ATTanz_1_3G46540 and ATTanz_1_4G14150 and AtCg00070 and AtCg00080 and AtCg00220 and AtCg00270 and AtCg00300 and AtCg00550 and AtCg00560 and AtCg00570 and AtCg00580 and AtCg00690 and AtCg00700
   KEGG R09503; MetaNetX MNXR112923

4290. photosystem II, EC 1.10.3.9
   2 H2O, water [chloroplast] + 4 H+, proton [chloroplast] + 4 Photon [chloroplast] + 2 Plastoquinone-9 [chloroplast] + 0.00847227 prot_G00024 [chloroplast] + 0.00585607 prot_G00137 [chloroplast] + 0.00852701 prot_G00232 [chloroplast] + 0.0043989 prot_G00284 [chloroplast] + 0.00411388 prot_G00503 [chloroplast] + 0.00354605 prot_G00579 [chloroplast] + 0.00334461 prot_G00816 [chloroplast] + 0.00721216 prot_G01079 [chloroplast] + 0.0106338 prot_G01365 [chloroplast] + 0.0106965 prot_G01588 [chloroplast] + 0.0266649 prot_G01698 [chloroplast] + 0.0170967 prot_G01717 [chloroplast] + 0.0033811 prot_G01765 [chloroplast] + 0.0144323 prot_P56761 [chloroplast] + 0.00342562 prot_P56779 [chloroplast] + 0.00150243 prot_P56781 [chloroplast] + 0.0025454 prot_P56782 [chloroplast] + 0.00239724 prot_P56790 [chloroplast] + 0.00163125 prot_P60129 [chloroplast] + 0.00139477 prot_P61839 [chloroplast] + 0.00161446 prot_P62095 [chloroplast] + 0.00152104 prot_P62100 [chloroplast] + 0.00138054 prot_P62109 [chloroplast] + 0.00172321 prot_P62113 [chloroplast] -> O2, oxygen [chloroplast] + 4 H+, proton [thylakoidLumen] + 2 Plastoquinol-9 [chloroplast]
   Genes: ATTanz_1_CG10360 and ATTanz_1_CG10540 and ATTanz_1_CG11150 and ATTanz_1_CG11360 and ATTanz_1_1G15490 and ATTanz_1_1G42390 and ATTanz_1_1G59910 and ATTanz_1_1G70640 and ATTanz_1_2G14190 and ATTanz_1_2G29960 and ATTanz_1_3G30260 and ATTanz_1_4G28350 and ATTanz_1_5G66040 and AtCg00070 and AtCg00080 and AtCg00220 and AtCg00270 and AtCg00300 and AtCg00550 and AtCg00560 and AtCg00570 and AtCg00580 and AtCg00690 and AtCg00700
   KEGG R09503; MetaNetX MNXR112923

4291. photosystem II, EC 1.10.3.9
   2 H2O, water [chloroplast] + 4 H+, proton [chloroplast] + 4 Photon [chloroplast] + 2 Plastoquinone-9 [chloroplast] + 0.00847227 prot_G00024 [chloroplast] + 0.00585607 prot_G00137 [chloroplast] + 0.00852701 prot_G00232 [chloroplast] + 0.0043989 prot_G00284 [chloroplast] + 0.00411388 prot_G00503 [chloroplast] + 0.00354605 prot_G00579 [chloroplast] + 0.0105973 prot_G00800 [chloroplast] + 0.00334461 prot_G00816 [chloroplast] + 0.00747528 prot_G01199 [chloroplast] + 0.0266649 prot_G01696 [chloroplast] + 0.0118793 prot_G01706 [chloroplast] + 0.0033811 prot_G01722 [chloroplast] + 0.0170967 prot_G01731 [chloroplast] + 0.0144323 prot_P56761 [chloroplast] + 0.00342562 prot_P56779 [chloroplast] + 0.00150243 prot_P56781 [chloroplast] + 0.0025454 prot_P56782 [chloroplast] + 0.00239724 prot_P56790 [chloroplast] + 0.00163125 prot_P60129 [chloroplast] + 0.00139477 prot_P61839 [chloroplast] + 0.00161446 prot_P62095 [chloroplast] + 0.00152104 prot_P62100 [chloroplast] + 0.00138054 prot_P62109 [chloroplast] + 0.00172321 prot_P62113 [chloroplast] -> O2, oxygen [chloroplast] + 4 H+, proton [thylakoidLumen] + 2 Plastoquinol-9 [chloroplast]
   Genes: ATTanz_1_CG10190 and ATTanz_1_CG10590 and ATTanz_1_CG11450 and ATTanz_1_CG11460 and ATTanz_1_1G15490 and ATTanz_1_1G42390 and ATTanz_1_1G59910 and ATTanz_1_1G70640 and ATTanz_1_2G14190 and ATTanz_1_2G29960 and ATTanz_1_3G30260 and ATTanz_1_3G46540 and ATTanz_1_4G14150 and AtCg00070 and AtCg00080 and AtCg00220 and AtCg00270 and AtCg00300 and AtCg00550 and AtCg00560 and AtCg00570 and AtCg00580 and AtCg00690 and AtCg00700
   KEGG R09503; MetaNetX MNXR112923

4292. photosystem II, EC 1.10.3.9
   2 H2O, water [chloroplast] + 4 H+, proton [chloroplast] + 4 Photon [chloroplast] + 2 Plastoquinone-9 [chloroplast] + 0.00847227 prot_G00024 [chloroplast] + 0.00585607 prot_G00137 [chloroplast] + 0.00852701 prot_G00232 [chloroplast] + 0.0043989 prot_G00284 [chloroplast] + 0.00411388 prot_G00503 [chloroplast] + 0.00354605 prot_G00579 [chloroplast] + 0.0105973 prot_G00800 [chloroplast] + 0.00334461 prot_G00816 [chloroplast] + 0.00747528 prot_G01199 [chloroplast] + 0.0106965 prot_G01588 [chloroplast] + 0.0266649 prot_G01619 [chloroplast] + 0.0170967 prot_G01673 [chloroplast] + 0.0033811 prot_G01684 [chloroplast] + 0.0144323 prot_P56761 [chloroplast] + 0.00342562 prot_P56779 [chloroplast] + 0.00150243 prot_P56781 [chloroplast] + 0.0025454 prot_P56782 [chloroplast] + 0.00239724 prot_P56790 [chloroplast] + 0.00163125 prot_P60129 [chloroplast] + 0.00139477 prot_P61839 [chloroplast] + 0.00161446 prot_P62095 [chloroplast] + 0.00152104 prot_P62100 [chloroplast] + 0.00138054 prot_P62109 [chloroplast] + 0.00172321 prot_P62113 [chloroplast] -> O2, oxygen [chloroplast] + 4 H+, proton [thylakoidLumen] + 2 Plastoquinol-9 [chloroplast]
   Genes: ATTanz_1_CG10360 and ATTanz_1_CG10500 and ATTanz_1_CG11250 and ATTanz_1_CG11570 and ATTanz_1_1G15490 and ATTanz_1_1G42390 and ATTanz_1_1G59910 and ATTanz_1_1G70640 and ATTanz_1_2G14190 and ATTanz_1_2G29960 and ATTanz_1_3G30260 and ATTanz_1_3G46540 and ATTanz_1_4G14150 and AtCg00070 and AtCg00080 and AtCg00220 and AtCg00270 and AtCg00300 and AtCg00550 and AtCg00560 and AtCg00570 and AtCg00580 and AtCg00690 and AtCg00700
   KEGG R09503; MetaNetX MNXR112923

4293. photosystem II, EC 1.10.3.9
   2 H2O, water [chloroplast] + 4 H+, proton [chloroplast] + 4 Photon [chloroplast] + 2 Plastoquinone-9 [chloroplast] + 0.00847227 prot_G00024 [chloroplast] + 0.00585607 prot_G00137 [chloroplast] + 0.00852701 prot_G00232 [chloroplast] + 0.0043989 prot_G00284 [chloroplast] + 0.00411388 prot_G00503 [chloroplast] + 0.00354605 prot_G00579 [chloroplast] + 0.0105973 prot_G00800 [chloroplast] + 0.00334461 prot_G00816 [chloroplast] + 0.00747528 prot_G01199 [chloroplast] + 0.0106965 prot_G01588 [chloroplast] + 0.0033811 prot_G01684 [chloroplast] + 0.0266649 prot_G01696 [chloroplast] + 0.0170967 prot_G01717 [chloroplast] + 0.0144323 prot_P56761 [chloroplast] + 0.00342562 prot_P56779 [chloroplast] + 0.00150243 prot_P56781 [chloroplast] + 0.0025454 prot_P56782 [chloroplast] + 0.00239724 prot_P56790 [chloroplast] + 0.00163125 prot_P60129 [chloroplast] + 0.00139477 prot_P61839 [chloroplast] + 0.00161446 prot_P62095 [chloroplast] + 0.00152104 prot_P62100 [chloroplast] + 0.00138054 prot_P62109 [chloroplast] + 0.00172321 prot_P62113 [chloroplast] -> O2, oxygen [chloroplast] + 4 H+, proton [thylakoidLumen] + 2 Plastoquinol-9 [chloroplast]
   Genes: ATTanz_1_CG10360 and ATTanz_1_CG10590 and ATTanz_1_CG11150 and ATTanz_1_CG11570 and ATTanz_1_1G15490 and ATTanz_1_1G42390 and ATTanz_1_1G59910 and ATTanz_1_1G70640 and ATTanz_1_2G14190 and ATTanz_1_2G29960 and ATTanz_1_3G30260 and ATTanz_1_3G46540 and ATTanz_1_4G14150 and AtCg00070 and AtCg00080 and AtCg00220 and AtCg00270 and AtCg00300 and AtCg00550 and AtCg00560 and AtCg00570 and AtCg00580 and AtCg00690 and AtCg00700
   KEGG R09503; MetaNetX MNXR112923

4294. photosystem II, EC 1.10.3.9
   2 H2O, water [chloroplast] + 4 H+, proton [chloroplast] + 4 Photon [chloroplast] + 2 Plastoquinone-9 [chloroplast] + 0.00847227 prot_G00024 [chloroplast] + 0.00585607 prot_G00137 [chloroplast] + 0.00852701 prot_G00232 [chloroplast] + 0.0043989 prot_G00284 [chloroplast] + 0.00411388 prot_G00503 [chloroplast] + 0.00354605 prot_G00579 [chloroplast] + 0.0105973 prot_G00800 [chloroplast] + 0.00334461 prot_G00816 [chloroplast] + 0.00747528 prot_G01199 [chloroplast] + 0.0106965 prot_G01588 [chloroplast] + 0.0266649 prot_G01619 [chloroplast] + 0.0170967 prot_G01731 [chloroplast] + 0.0033811 prot_G01765 [chloroplast] + 0.0144323 prot_P56761 [chloroplast] + 0.00342562 prot_P56779 [chloroplast] + 0.00150243 prot_P56781 [chloroplast] + 0.0025454 prot_P56782 [chloroplast] + 0.00239724 prot_P56790 [chloroplast] + 0.00163125 prot_P60129 [chloroplast] + 0.00139477 prot_P61839 [chloroplast] + 0.00161446 prot_P62095 [chloroplast] + 0.00152104 prot_P62100 [chloroplast] + 0.00138054 prot_P62109 [chloroplast] + 0.00172321 prot_P62113 [chloroplast] -> O2, oxygen [chloroplast] + 4 H+, proton [thylakoidLumen] + 2 Plastoquinol-9 [chloroplast]
   Genes: ATTanz_1_CG10360 and ATTanz_1_CG10500 and ATTanz_1_CG11360 and ATTanz_1_CG11450 and ATTanz_1_1G15490 and ATTanz_1_1G42390 and ATTanz_1_1G59910 and ATTanz_1_1G70640 and ATTanz_1_2G14190 and ATTanz_1_2G29960 and ATTanz_1_3G30260 and ATTanz_1_3G46540 and ATTanz_1_4G14150 and AtCg00070 and AtCg00080 and AtCg00220 and AtCg00270 and AtCg00300 and AtCg00550 and AtCg00560 and AtCg00570 and AtCg00580 and AtCg00690 and AtCg00700
   KEGG R09503; MetaNetX MNXR112923

4295. photosystem II, EC 1.10.3.9
   2 H2O, water [chloroplast] + 4 H+, proton [chloroplast] + 4 Photon [chloroplast] + 2 Plastoquinone-9 [chloroplast] + 0.00847227 prot_G00024 [chloroplast] + 0.00585607 prot_G00137 [chloroplast] + 0.00852701 prot_G00232 [chloroplast] + 0.0043989 prot_G00284 [chloroplast] + 0.00411388 prot_G00503 [chloroplast] + 0.00354605 prot_G00579 [chloroplast] + 0.0105973 prot_G00800 [chloroplast] + 0.00334461 prot_G00816 [chloroplast] + 0.00747528 prot_G01199 [chloroplast] + 0.0106965 prot_G01588 [chloroplast] + 0.0266649 prot_G01619 [chloroplast] + 0.0033811 prot_G01722 [chloroplast] + 0.0167511 prot_G01767 [chloroplast] + 0.0144323 prot_P56761 [chloroplast] + 0.00342562 prot_P56779 [chloroplast] + 0.00150243 prot_P56781 [chloroplast] + 0.0025454 prot_P56782 [chloroplast] + 0.00239724 prot_P56790 [chloroplast] + 0.00163125 prot_P60129 [chloroplast] + 0.00139477 prot_P61839 [chloroplast] + 0.00161446 prot_P62095 [chloroplast] + 0.00152104 prot_P62100 [chloroplast] + 0.00138054 prot_P62109 [chloroplast] + 0.00172321 prot_P62113 [chloroplast] -> O2, oxygen [chloroplast] + 4 H+, proton [thylakoidLumen] + 2 Plastoquinol-9 [chloroplast]
   Genes: ATTanz_1_CG10360 and ATTanz_1_CG10500 and ATTanz_1_CG11350 and ATTanz_1_CG11460 and ATTanz_1_1G15490 and ATTanz_1_1G42390 and ATTanz_1_1G59910 and ATTanz_1_1G70640 and ATTanz_1_2G14190 and ATTanz_1_2G29960 and ATTanz_1_3G30260 and ATTanz_1_3G46540 and ATTanz_1_4G14150 and AtCg00070 and AtCg00080 and AtCg00220 and AtCg00270 and AtCg00300 and AtCg00550 and AtCg00560 and AtCg00570 and AtCg00580 and AtCg00690 and AtCg00700
   KEGG R09503; MetaNetX MNXR112923

Subsystem: Lightreactions